Lactobacillus brevis strain Q (Tjmoutinho/Lactobacillus): genome-scale metabolic model of Levilactobacillus brevis
File 1580.134.xml in the GitHub repository Tjmoutinho/Lactobacillus.

The model has 1084 reactions, 1148 metabolites and 561 genes. Metabolites by compartment: cytosol 1048, extracellular 100.
The model file names no subsystems; reactions are grouped by the subsystem or pathway that their identifiers have in BiGG, VMH, KEGG or MetaCyc, so a group may be only a fragment of its pathway.

Subsystems (reactions, genes):
- Reactions with no subsystem: 298, 223
- Transport: 105, 99
- Exchange and demand reactions: 101, 0
- Purine metabolism: 56, 36
- Pyrimidine metabolism: 49, 36
- Glycolysis / Gluconeogenesis: 22, 35
- Fatty acid biosynthesis: 18, 4
- Porphyrin and chlorophyll metabolism: 18, 4
- Arginine and proline metabolism: 17, 19
- Pentose phosphate pathway: 16, 25
- Pentose and glucuronate interconversions: 15, 26
- Amino sugar and nucleotide sugar metabolism: 14, 14
- Fatty acid elongation: 13, 2
- Galactose metabolism: 13, 8
- Glycine, serine and threonine metabolism: 12, 12
- Nicotinate and nicotinamide metabolism: 12, 9
- Alanine, aspartate and glutamate metabolism: 11, 14
- Pantothenate and CoA biosynthesis: 10, 5
- Starch and sucrose metabolism: 9, 14
- Terpenoid backbone biosynthesis: 9, 9
- Glycerophospholipid metabolism: 9, 9
- Pyruvate metabolism: 9, 11
- Ubiquinone and other terpenoid-quinone biosynthesis: 9, 5
- Primary bile acid biosynthesis: 8, 6
- Riboflavin metabolism: 8, 6
- Propanoate metabolism: 8, 12
- One carbon pool by folate: 8, 5
- Peptidoglycan biosynthesis: 7, 4
- Lysine biosynthesis: 7, 4
- Thiamine metabolism: 7, 8
- Naphthalene degradation: 7, 5
- Cysteine and methionine metabolism: 6, 6
- Anthocyanin biosynthesis: 6, 1
- Glyoxylate and dicarboxylate metabolism: 6, 7
- Glutathione metabolism: 5, 6
- Vitamin B6 metabolism: 5, 2
- Glycerolipid metabolism: 5, 9
- Fructose and mannose metabolism: 5, 5
- Sphingolipid metabolism: 4, 4
- Benzoate degradation: 4, 4
- Streptomycin biosynthesis: 4, 5
- Atrazine degradation: 4, 3
- Geraniol degradation: 4, 2
- Valine, leucine and isoleucine degradation: 4, 2
- Retinol metabolism: 4, 5
- Histidine metabolism: 4, 4
- alpha-Linolenic acid metabolism: 3, 1
- beta-Alanine metabolism: 3, 4
- Taurine and hypotaurine metabolism: 3, 4
- Fatty Acid Degradation: 3, 6
- Butanoate metabolism: 3, 2
- Drug metabolism - cytochrome P450: 3, 4
- D-Glutamine and D-glutamate metabolism: 3, 3
- Limonene and pinene degradation: 2, 1
- Methane metabolism: 2, 4
- Ascorbate and aldarate metabolism: 2, 2
- Inositol phosphate metabolism: 2, 1
- Phenylalanine metabolism: 2, 2
- Steroid biosynthesis: 2, 1
- Arachidonic acid metabolism: 2, 1
- Ether lipid metabolism: 2, 1
- Polycyclic aromatic hydrocarbon degradation: 2, 1
- Lysine degradation: 2, 1
- Chloroalkane and chloroalkene degradation: 2, 4
- sophoraflavanone G biosynthesis: 2, 2
- Tryptophan metabolism: 2, 1
- Carbon fixation in photosynthetic organisms: 2, 3
- D-Alanine metabolism: 2, 2
- Carotenoid biosynthesis: 2, 2
- Glycosphingolipid biosynthesis - ganglio series: 2, 2
- Tyrosine metabolism: 2, 5
- Folate biosynthesis: 2, 1
- superpathway of chorismate metabolism: 2, 0
- Biosynthesis of siderophore group nonribosomal peptides: 1, 1
- S-adenosyl-L-methionine cycle I: 1, 1
- superpathway of (Kdo)2-lipid A biosynthesis: 1, 2
- (aminomethyl)phosphonate degradation: 1, 1
- Phosphonate and phosphinate metabolism: 1, 1
- 2-deoxy-D-glucose 6-phosphate degradation: 1, 2
- pyruvate fermentation to opines: 1, 1
- L-proline biosynthesis II (from arginine): 1, 3
- poly(ribitol phosphate) wall teichoic acid biosynthesis I (B. subtilis): 1, 1
- fructan biosynthesis: 1, 1
- glycerol degradation I: 1, 2
- citrate lyase activation: 1, 1
- Clavulanic acid biosynthesis: 1, 2
- acetyl-CoA fermentation to butanoate II: 1, 1
- Synthesis and degradation of ketone bodies: 1, 1
- Phenylalanine, tyrosine and tryptophan biosynthesis: 1, 1
- 1,3-propanediol biosynthesis (engineered): 1, 1
- Lipoic acid metabolism: 1, 3
- succinoglycan biosynthesis: 1, 1
- Selenocompound metabolism: 1, 2
- Flavone and flavonol biosynthesis: 1, 2
- rubber biosynthesis: 1, 1
- Nitrogen metabolism: 1, 1
- heterolactic fermentation: 1, 2
- ATP biosynthesis: 1, 5
- Citrate cycle (TCA cycle): 1, 1
- Lipopolysaccharide biosynthesis: 1, 1
- superpathway of methylglyoxal degradation: 1, 2
- aerobic respiration I (cytochrome c): 1, 1
- dibenzothiophene desulfurization: 1, 1
- lactose degradation II: 1, 1
- Toluene degradation: 1, 1
- Cyanoamino acid metabolism: 1, 1
- ophiobolin F biosynthesis: 1, 1
- Metabolism of xenobiotics by cytochrome P450: 1, 4
- L-lysine biosynthesis V: 1, 1
- Drug metabolism - other enzymes: 1, 1
- C5-Branched dibasic acid metabolism: 1, 1
- sedoheptulose bisphosphate bypass: 1, 2
- pentose phosphate pathway (oxidative branch) I: 1, 1
- Xylene degradation: 1, 1
- superpathway of pentose and pentitol degradation: 1, 1
- Valine, leucine and isoleucine biosynthesis: 1, 0
- glycine betaine biosynthesis IV (from glycine): 1, 0
- enterobacterial common antigen biosynthesis: 1, 0
- L-isoleucine degradation I: 1, 0
- Sulfur metabolism: 1, 0
- L-leucine degradation I: 1, 0

Biomass reaction GramPositiveBiomass auto biomass: 41.2914 ATP + 0.00793966 NAD + 0.00793966 NADP + 0.00793966 CoA + 0.00793966 FAD + 0.00793966 Pyridoxal phosphate + 0.00793966 S-Adenosyl-L-methionine + 0.261005 L-Glutamate + 0.00793966 Heme + 0.00793966 Mn2+ + 0.409331 Glycine + 0.00793966 Zn2+ + 0.267561 L-Alanine + 0.0424026 GTP + 0.323695 L-Lysine + 0.148326 L-Aspartate + 0.00793966 GSH + 0.00793966 Sulfate + 0.193398 L-Arginine + 0.0261242 CTP + 0.261005 L-Glutamine + 0.216753 L-Serine + 0.00793966 TPP + 0.00793966 Cu2+ + 0.113498 L-Methionine + 0.0282247 UTP + 0.00793966 Ca2+ + 0.0544956 L-Tryptophan + 0.176189 L-Phenylalanine + 41.257 H+ + 0.11104 L-Tyrosine + 0.056954 L-Cysteine + 0.00793966 Tetrahydrofolate + 0.00793966 Cl- + 0.34746 L-Leucine + 0.0146682 dATP + 0.00793966 Putrescine + 0.0819482 L-Histidine + 0.161028 L-Proline + 0.148326 L-Asparagine + 0.00793966 Co2+ + 0.307716 L-Valine + 0.186842 L-Threonine + 0.00793966 Calomide + 0.00793966 10-Formyltetrahydrofolate + 0.00793966 K+ + 0.00793966 Riboflavin + 0.0122065 dGTP + 0.00793966 Mg + 0.00793966 Spermidine + 0.270429 L-Isoleucine + 0.00793966 5-Methyltetrahydrofolate + 0.0122065 dCTP + 0.0146682 TTP + 0.00793966 Siroheme + 0.00180606 Bactoprenyl diphosphate + 0.00793966 Fe2+ + 0.00793966 fe3 + 0.00180606 tcam + 0.00793966 ACP + 0.00793966 2-Demethylmenaquinone 8 + 0.00793966 Menaquinone 8 + 0.00858713 phosphatidylethanolamine dioctadecanoyl + 0.00858713 Phosphatidylglycerol dioctadecanoyl + 0.00793966 Ubiquinone-8 + 0.00180606 Peptidoglycan polymer (n subunits) + 0.00180606 glycerol teichoic acid (n=45), linked, unsubstituted + 0.00180606 glycerol teichoic acid (n=45), linked, D-ala substituted + 0.00180606 glycerol teichoic acid (n=45), linked, glucose substituted + 0.00858713 Diisoheptadecanoylphosphatidylethanolamine + 0.00858713 Dianteisoheptadecanoylphosphatidylethanolamine + 0.00858713 Diisoheptadecanoylphosphatidylglycerol + 0.00858713 Dianteisoheptadecanoylphosphatidylglycerol + 0.00180606 Stearoyllipoteichoic acid (n=24), linked, unsubstituted + 0.00180606 Isoheptadecanoyllipoteichoic acid (n=24), linked, unsubstituted + 0.00180606 Anteisoheptadecanoyllipoteichoic acid (n=24), linked, unsubstituted + 0.00180606 Stearoyllipoteichoic acid (n=24), linked, glucose substituted + 0.00180606 Isoheptadecanoyllipoteichoic acid (n=24), linked, glucose substituted + 0.00180606 Anteisoheptadecanoyllipoteichoic acid (n=24), linked, glucose substituted + 0.00180606 Stearoyllipoteichoic acid (n=24), linked, N-acetyl-D-glucosamine + 0.00180606 Isoheptadecanoyllipoteichoic acid (n=24), linked, N-acetyl-D-glucosamine + 0.00180606 Anteisoheptadecanoyllipoteichoic acid (n=24), linked, N-acetyl-D-glucosamine + 0.00180606 Stearoyllipoteichoic acid (n=24), linked, D-alanine substituted + 0.00180606 Isoheptadecanoyllipoteichoic acid (n=24), linked, D-alanine substituted + 0.00180606 Anteisoheptadecanoyllipoteichoic acid (n=24), linked, D-alanine substituted + 0.00858713 Stearoylcardiolipin (B. subtilis) + 0.00858713 Isoheptadecanoylcardiolipin (B. subtilis) + 0.00858713 Anteisoheptadecanoylcardiolipin (B. subtilis) + Protein biosynthesis + DNA replication + RNA transcription => 45.354 H2O + 41.257 ADP + 41.2491 Phosphate + 0.184896 PPi + 0.00793966 Dimethylbenzimidazole + 0.00793966 Cobinamide + Biomass + 0.00793966 apo-ACP + 0.00722423 Peptidoglycan polymer (n-1 subunits)